One subsystem of BiGGr 1412834_4, a genome-scale metabolic model of Escherichia coli FAP1 (genome 1412834.4): 233 reactions and 217 genes (part 2 of 2).
The model file names no subsystems; reactions are grouped by the subsystem or pathway that their identifiers have in BiGG, VMH, KEGG or MetaCyc, so a group may be only a fragment of its pathway.

- 2-dehydro-3-deoxy-D-arabinonate <=> (Z)-1,2-ethenediol + pyruvate in the cytosol. 2-dehydro-3-deoxy-D-arabinonate Aldolase, encoded by GAP.
- aldehydo-D-galacturonate <=> D-tagaturonate in the cytosol. glucuronate isomerase (D-galacturonate) (EC 5.3.1.12), encoded by CKAPEBPO_03702.
- water + 2-hydroxy-6-oxonona-2,4-dienedioate => hydron + 2-oxopent-4-enoate + succinate(2-) in the cytosol. 2-hydroxy-6-ketonona-2,4-dienedioic acid hydrolase (EC 3.7.1.14), encoded by CKAPEBPO_00842.
- water + 2-oxopent-4-enoate => (S)-4-hydroxy-2-oxopentanoate in the cytosol. 2-oxopent-4-enoate hydratase (EC 4.2.1.80), encoded by CKAPEBPO_00843.
- (S)-4-hydroxy-2-oxopentanoate => acetaldehyde + pyruvate in the cytosol. 4-hydroxy-2-oxopentanoate aldolase (EC 4.1.2, 4.1.2.n4, 4.1.3.39), encoded by CKAPEBPO_00845.
- water + 2-hydroxy-6-oxonona-2,4,7-trienedioate => fumarate(2-) + hydron + 2-oxopent-4-enoate in the cytosol. 2-hydroxy-6-ketononotrienedioate hydrolase (EC 3.7.1.14), encoded by CKAPEBPO_00842.
- water + alpha,alpha-trehalose 6-phosphate(2-) => D-glucopyranose 6-phosphate(2-) + D-glucopyranose in the cytosol. trehalose-6-phosphate hydrolase (EC 3.2.1.122, 3.2.1.93), encoded by CKAPEBPO_00283.
- fructoselysine 6-phosphate(1-) + water <=> D-glucopyranose 6-phosphate(2-) + L-lysinium(1+) in the cytosol. Fructoselysine phosphate deglycase, encoded by GAP.
- water + alpha,alpha-trehalose 6-phosphate(2-) => hydrogenphosphate + alpha,alpha-trehalose in the cytosol. trehalose-phosphatase (EC 3.1.3.12), encoded by CKAPEBPO_02419.
- water + alpha,alpha-trehalose => 2 D-glucopyranose in the cytosol. alpha,alpha-trehalase (EC 3.2.1.28), encoded by CKAPEBPO_04118.
- Maltoheptaose + hydrogenphosphate <=> Maltohexaose + D-glucopyranose 1-phosphate(2-) in the cytosol. Maltodextrin phosphorylase (maltoheptaose), encoded by CKAPEBPO_04004.
- Maltohexaose + hydrogenphosphate <=> Maltopentaose + D-glucopyranose 1-phosphate(2-) in the cytosol. Maltodextrin phosphorylase (maltohexaose), encoded by CKAPEBPO_04004.
- Maltopentaose + water => Maltotetraose + D-glucopyranose in the cytosol. Maltodextrin glucosidase (maltopentaose), encoded by CKAPEBPO_00888.
- Maltotetraose + water => Maltotriose + D-glucopyranose in the cytosol. Maltodextrin glucosidase (maltotetraose), encoded by CKAPEBPO_00888.
- Maltotriose + water => D-glucopyranose + maltose in the cytosol. Maltodextrin glucosidase (maltotriose), encoded by CKAPEBPO_00888.
- Maltopentaose + maltose => Maltohexaose + D-glucopyranose in the cytosol. Amylomaltase (maltopentaose), encoded by CKAPEBPO_04003.
- Maltohexaose + water => Maltopentaose + D-glucopyranose in the cytosol. Maltodextrin glucosidase (maltohexaose), encoded by CKAPEBPO_00888.
- Maltopentaose + hydrogenphosphate <=> Maltotetraose + D-glucopyranose 1-phosphate(2-) in the cytosol. Maltodextrin phosphorylase (maltopentaose), encoded by CKAPEBPO_04004.
- Maltotetraose + maltose => Maltopentaose + D-glucopyranose in the cytosol. Amylomaltase (maltotetraose), encoded by CKAPEBPO_04003.
- Maltohexaose + maltose => Maltoheptaose + D-glucopyranose in the cytosol. Amylomaltase (maltohexaose), encoded by CKAPEBPO_04003.
- Maltoheptaose + water => Maltohexaose + D-glucopyranose in the cytosol. Maltodextrin glucosidase (maltoheptaose), encoded by CKAPEBPO_00888.
- Maltotriose + maltose => Maltotetraose + D-glucopyranose in the cytosol. Amylomaltase (maltotriose), encoded by CKAPEBPO_04003.
- UDP-alpha-D-glucose(2-) <=> UDP-alpha-D-galactose(2-) in the cytosol. UDPglucose 4-epimerase (EC 5.1.3.2), encoded by CKAPEBPO_01233.
- ATP(4-) + D-mannopyranose => ADP(3-) + hydron + alpha-D-mannose 6-phosphate(2-) in the cytosol. hexokinase (D-mannose:ATP) (EC 2.7.1.1, 2.7.1.7), no gene assigned.
- alpha-D-mannose 1-phosphate(2-) <=> alpha-D-mannose 6-phosphate(2-) in the cytosol. phosphomannomutase (EC 5.4.2.8), encoded by CKAPEBPO_02568.
- water + alpha-D-mannose 6-phosphate(2-) => D-mannopyranose + hydrogenphosphate in the cytosol. mannose 6-phosphate phosphatase, encoded by CKAPEBPO_01348 or CKAPEBPO_02229 or CKAPEBPO_04312 or CKAPEBPO_04443.
- ATP(4-) + L-ribulose => ADP(3-) + hydron + L-ribulose 5-phosphate(2-) in the cytosol. L-ribulokinase (L-ribulose) (EC 2.7.1.16), encoded by CKAPEBPO_00579.
- 2-dehydro-3-deoxy-D-gluconate + ATP(4-) => 2-dehydro-3-deoxy-6-phosphonato-D-gluconate(3-) + ADP(3-) + hydron in the cytosol. 2-dehydro-3-deoxygluconokinase (EC 2.7.1.178, 2.7.1.45), encoded by CKAPEBPO_04125.
- ATP(4-) + D-tagatopyranose 1-phosphate(2-) => ADP(3-) + hydron + D-tagatofuranose 1,6-bisphosphate(4-) in the cytosol. Phosphofructokinase, encoded by CKAPEBPO_04585.
- ATP(4-) + beta-D-fructofuranose 1-phosphate(2-) => ADP(3-) + beta-D-fructofuranose 1,6-bisphosphate(4-) + hydron in the cytosol. fructose-1-phosphate kinase (EC 2.7.1.56), encoded by CKAPEBPO_02698.
- ATP(4-) + L-fuculose => ADP(3-) + L-fuculose 1-phosphate(2-) + hydron in the cytosol. L-fuculokinase (EC 2.7.1.51), encoded by CKAPEBPO_03325.
- N-acetyl-D-mannosamine + ATP(4-) => N-acetyl-D-mannopyranosamine 6-phosphate(2-) + ADP(3-) + hydron in the cytosol. N-acetyl-D-mannosamine kinase (EC 2.7.1.60), encoded by CKAPEBPO_03829.
- N-acetyl-D-mannopyranosamine 6-phosphate(2-) <=> N-acetyl-D-glucosamine 6-phosphate(2-) in the cytosol. N-acetylmannosamine 6-phosphate epimerase (EC 5.1.3.9), encoded by CKAPEBPO_03830.
- N-acetyl-D-glucosamine 6-phosphate(2-) + water => acetate + alpha-D-glucosamine 6-phosphate(1-) in the cytosol. N-acetylglucosamine-6-phosphate deacetylase (EC 3.5.1.25), encoded by CKAPEBPO_01152.
- alpha-D-glucosamine 6-phosphate(1-) + water => beta-D-fructofuranose 6-phosphate(2-) + ammonium in the cytosol. glucosamine-6-phosphate deaminase (EC 3.5.99.6), encoded by CKAPEBPO_01153.
- 2-dehydro-3-deoxy-D-galactonate + ATP(4-) => 6-phosphonato-2-dehydro-3-deoxy-D-galactate(3-) + ADP(3-) + hydron in the cytosol. 2-dehydro-3-deoxygalactonokinase (EC 2.7.1.178, 2.7.1.58), encoded by CKAPEBPO_04309.
- ATP(4-) + alpha-D-ribose 1-phosphate(2-) => ADP(3-) + hydron + alpha-D-ribose 1,5-bisphosphate(4-) in the cytosol. ribose 1-phosphokinase, no gene assigned.
- ATP(4-) + alpha-D-ribose 1,5-bisphosphate(4-) => ADP(3-) + 5-O-phosphonato-alpha-D-ribofuranosyl diphosphate(5-) in the cytosol. ribose-1,5-bisphosphokinase (EC 2.7.4.23), encoded by CKAPEBPO_00135.
- ATP(4-) + L-rhamnulose => ADP(3-) + hydron + L-rhamnulose 1-phosphate(2-) in the cytosol. rhamnulokinase (EC 2.7.1.5), encoded by CKAPEBPO_04529.
- ATP(4-) + L-xylulose => ADP(3-) + hydron + L-xylulose 5-phosphate(2-) in the cytosol. L-xylulokinase (EC 2.7.1.53), encoded by CKAPEBPO_00579 or CKAPEBPO_04186.
- ATP(4-) + 6-deoxy-6-sulfo-D-fructofuranose(1-) => ADP(3-) + hydron + 6-deoxy-6-sulfo-D-fructofuranose 1-phosphate(3-) in the cytosol. 6-deoxy-6-sulfofructose kinase, encoded by CKAPEBPO_04502.
- 6-deoxy-6-sulfo-D-fructofuranose 1-phosphate(3-) => glycerone phosphate(2-) + 3-sulfolactaldehyde(1-) in the cytosol. 6-deoxy-6-sulfofructose-1-phosphate aldolase, encoded by CKAPEBPO_04500.
- ATP(4-) + methylphosphonate(1-) => adenine + alpha-D-ribose 1-methylphosphonate 5-triphosphate(5-) in the cytosol. ?-D-ribose 1-methylphosphonate 5-triphosphate synthase, encoded by CKAPEBPO_00137 and CKAPEBPO_00141 and CKAPEBPO_00140 and CKAPEBPO_00142.
- water + alpha-D-ribose 1-methylphosphonate 5-triphosphate(5-) => hydron + diphosphate(3-) + alpha-D-ribose 1-methylphosphonate 5-phosphate(3-) in the cytosol. RPnTP hydrolase, encoded by CKAPEBPO_00136.
- alpha-D-ribose 1-methylphosphonate 5-phosphate(3-) => methane + 5-phosphonato-alpha-D-ribose cyclic-1,2-phosphate(3-) in the cytosol. carbon-phosphorous lyase, encoded by CKAPEBPO_00139.
- water + 5-phosphonato-alpha-D-ribose cyclic-1,2-phosphate(3-) => hydron + alpha-D-ribose 1,5-bisphosphate(4-) in the cytosol. 5-phospho-?-D-ribosyl 1,2-cyclic phosphate phosphodiesterase, encoded by CKAPEBPO_00133.
- ATP(4-) + fructosyllysine(1+) => ADP(3-) + fructoselysine 6-phosphate(1-) + hydron in the cytosol. Fructoselysine Kinase, encoded by GAP.
- aldehydo-D-allose + ATP(4-) => ADP(3-) + D-allose 6-phosphate(2-) + hydron in the cytosol. Allose kinase (EC 2.7.1.55), encoded by GAP.
- D-allose 6-phosphate(2-) <=> D-psicose 6-phosphate(2-) in the cytosol. Allose 6-phosphate isomerase (EC 5.3.1.6), encoded by GAP.
- D-ribulose 5-phosphate(2-) <=> aldehydo-D-arabinose 5-phosphate(2-) in the cytosol. arabinose-5-phosphate isomerase (EC 5.3.1.13), encoded by CKAPEBPO_03810 or CKAPEBPO_03221 or CKAPEBPO_03559.
- L-rhamnopyranose <=> L-rhamnulose in the cytosol. L-rhamnose isomerase (EC 5.3.1.14), encoded by CKAPEBPO_04528.
- L-tartrate(2-) => water + oxaloacetate(2-) in the cytosol. L(+)-tartrate dehydratase (EC 4.2.1.32), encoded by CKAPEBPO_03673 and CKAPEBPO_03672.
- D-mannonate => 2-dehydro-3-deoxy-D-gluconate + water in the cytosol. D-mannonate hydrolyase (EC 4.2.1.8), encoded by CKAPEBPO_00381.
- D-altronate => 2-dehydro-3-deoxy-D-gluconate + water in the cytosol. altronate hydrolase (EC 4.2.1.7), encoded by CKAPEBPO_03701.
- water + lactose => alpha-D-galactose + D-glucopyranose in the cytosol. b-galactosidase (EC 3.2.1.108, 3.2.1.23), encoded by CKAPEBPO_00837.
- D-xylopyranose <=> D-xylulose in the cytosol. xylose isomerase (EC 5.3.1.5), encoded by CKAPEBPO_04171.
- 2-phosphonatoglycolate(3-) + water => glycolate + hydrogenphosphate in the cytosol. Phosphoglycolate phosphatase (EC 3.1.3.18), encoded by CKAPEBPO_03972.
- glycolate + ubiquinone-8 => glyoxylate + ubiquinol-8 in the cytosol. Glycolate oxidase, encoded by CKAPEBPO_03590 and CKAPEBPO_03589 and CKAPEBPO_03588.
- glycolate + menaquinone-8 => glyoxylate + menaquinol-8 in the cytosol. Glycolate oxidase, encoded by CKAPEBPO_03590 and CKAPEBPO_03589 and CKAPEBPO_03588.
- 2-demethylmenaquinone-8 + glycolate => 2-demethylmenaquinol-8 + glyoxylate in the cytosol. Glycolate oxidase, encoded by CKAPEBPO_03590 and CKAPEBPO_03589 and CKAPEBPO_03588.
- adenosine + water => adenine + D-ribofuranose in the cytosol. adenosine hydrolase (EC 3.2.2.1, 3.2.2.7, 3.2.2.8), encoded by CKAPEBPO_00547.
- aldehydo-L-arabinose <=> L-ribulose in the cytosol. L-arabinose isomerase (EC 5.3.1.4, 5.3.1.5), encoded by CKAPEBPO_00578.
- water + melibiose => alpha-D-galactose + D-glucopyranose in the cytosol. a-galactosidase (melibiose) (EC 3.2.1.20, 3.2.1.22), encoded by CKAPEBPO_00160.
- alpha-L-fucose <=> L-fuculose in the cytosol. L-fucose isomerase (EC 5.3.1.3), encoded by CKAPEBPO_03324.
- L-ascorbate-6-phosphate + water => 3-dehydro-L-gulonate 6-phosphate + hydron in the cytosol. L-ascorbate 6-phosphate lactonase, encoded by CKAPEBPO_00235.
- water + 2-O-(6-phospho-alpha-D-mannosyl)-D-glycerate => D-glycerate + alpha-D-mannose 6-phosphate(2-) in the cytosol. 2-O-alpha-mannosyl-6-phosphate-D-glycerate hydrolase (EC 3.2.1.170), encoded by CKAPEBPO_01205.
- N-acetyl-beta-muramate 6-phosphate + water => N-acetyl-D-glucosamine 6-phosphate(2-) + (R)-lactate in the cytosol. N-acetylmuramate 6-phosphate hydrolase (EC 4.2.1.126), encoded by CKAPEBPO_02929.
- cytidine + water => cytosine + D-ribofuranose in the cytosol. Cytidine hydrolase (EC 3.2.2.3, 3.2.2.8), encoded by CKAPEBPO_02692 or CKAPEBPO_01130 or CKAPEBPO_00547.
- 2-oxoglutarate(2-) + dioxygen + taurine => ammonioacetaldehyde + carbon dioxide + hydron + sulfite + succinate(2-) in the cytosol. Taurine dioxygenase (EC 1.14.11.17), encoded by CKAPEBPO_00857.
- 2-deoxy-alpha-D-ribose 1-phosphate(2-) <=> 2-deoxy-D-ribofuranose 5-phosphate(2-) in the cytosol. phosphopentomutase 2 (deoxyribose) (EC 5.4.2.7), encoded by CKAPEBPO_00499.
- 2-deoxy-D-ribofuranose 5-phosphate(2-) => acetaldehyde + glyceraldehyde 3-phosphate(2-) in the cytosol. deoxyribose-phosphate aldolase (EC 4.1.2.4), encoded by CKAPEBPO_00497.
- N-acetyl-beta-neuraminate => N-acetyl-D-mannosamine + pyruvate in the cytosol. N-Acetylneuraminate lyase (EC 4.1.3.3), encoded by CKAPEBPO_03832.
- D-glucarate(2-) => 5-dehydro-4-deoxy-D-glucarate(2-) + water in the cytosol. glucarate dehydratase (EC 4.2.1.40), encoded by CKAPEBPO_03310 or CKAPEBPO_03309.
- 5-dehydro-4-deoxy-D-glucarate(2-) => 2-hydroxy-3-oxopropanoate + pyruvate in the cytosol. 5-dehydro-4-deoxyglucarate aldolase (EC 4.1.2.20), encoded by CKAPEBPO_03736.
- 3-hydroxypyruvate <=> 2-hydroxy-3-oxopropanoate in the cytosol. hydroxypyruvate isomerase (EC 5.3.1.22), encoded by CKAPEBPO_00992.
- arbutin 6-phosphate(2-) + water => D-glucopyranose 6-phosphate(2-) + hydroquinone in the cytosol. Arbutin 6-phosphate glucohydrolase (EC 3.2.1.86), encoded by CKAPEBPO_03417 or CKAPEBPO_04334 or CKAPEBPO_03229.
- 6 water + myo-inositol hexakisphosphate(12-) => myo-inositol + 6 hydrogenphosphate in the periplasm. Phytase (periplasm), encoded by CKAPEBPO_01508.
- water + alpha,alpha-trehalose => 2 D-glucopyranose in the periplasm. alpha,alpha-trehalase (periplasm) (EC 3.2.1.28), encoded by CKAPEBPO_01699.
- L-lyxopyranose => L-xylulose in the cytosol. Lyxose isomerase (EC 5.3.1.-), encoded by CKAPEBPO_04528.
- beta-D-galactose => alpha-D-galactose in the periplasm. aldose-1-epimerase (EC 5.1.3.3), encoded by CKAPEBPO_01230.
- water + UDP-alpha-D-galactose(2-) => alpha-D-galactose 1-phosphate(2-) + 2 hydron + uridine 5'-monophosphate(2-) in the periplasm. UDPgalactose pyrophosphohydrolase (EC 3.6.1.45), encoded by CKAPEBPO_00967.
- alpha-D-galactose 1-phosphate(2-) + water => alpha-D-galactose + hydrogenphosphate in the periplasm. D-galactose 1-phosphatase (EC 3.1.3.94), encoded by CKAPEBPO_01529.
- water + UDP-N-acetyl-alpha-D-glucosamine(2-) => N-acetyl-alpha-D-glucosamine 1-phosphate(2-) + 2 hydron + uridine 5'-monophosphate(2-) in the periplasm. UDP-N-acetyl-D-glucosamine pyrophosphohydrolase (periplasm) (EC 3.6.1.45), encoded by CKAPEBPO_00967.
- N-acetyl-alpha-D-glucosamine 1-phosphate(2-) + water => N-acetyl-D-glucosamine + hydrogenphosphate in the periplasm. N-acetyl-D-glucosamine 1-phosphatase (periplasm) (EC 3.1.3.10), no gene assigned.
- water + UDP-N-acetyl-alpha-D-galactosamine(2-) => N-acetyl-alpha-D-galactosamine 1-phosphate(2-) + 2 hydron + uridine 5'-monophosphate(2-) in the periplasm. UDP-N-acetyl-D-galactosamine pyrophosphohydrolase (periplasm) (EC 3.6.1.45), encoded by CKAPEBPO_00967.
- N-acetyl-alpha-D-galactosamine 1-phosphate(2-) + water => N-acetyl-alpha-D-galactosamine + hydrogenphosphate in the periplasm. N-acetyl-D-galactosamine 1-phosphatase (periplasm) (EC 3.1.3.10), no gene assigned.
- water + UDP-alpha-D-glucuronate(3-) => 1-phosphonato-alpha-D-glucuronate(3-) + 2 hydron + uridine 5'-monophosphate(2-) in the periplasm. UDP-D-glucuronate pyrophosphohydrolase (periplasm), encoded by CKAPEBPO_00967.
- 1-phosphonato-alpha-D-glucuronate(3-) + water => D-glucopyranuronate + hydrogenphosphate in the periplasm. Glucuronate 1-phosphate phosphatase (periplasm), no gene assigned.
- 2,3-diaminopropionate + water => 2 ammonium + pyruvate in the cytosol. 2,3-diaminopropionate amonnia lyase, encoded by CKAPEBPO_03387.
- water + lactose => alpha-D-galactose + D-glucopyranose in the periplasm. b-galactosidase (EC 3.2.1.108, 3.2.1.23), encoded by CKAPEBPO_02656.
- D-arabinopyranose <=> D-ribulose in the cytosol. L-fucose isomerase (EC 5.3.1.3), encoded by CKAPEBPO_03324.
- water + D-ribofuranose 5-phosphate(2-) => hydrogenphosphate + D-ribofuranose in the periplasm. ribose 5-phosphate phosphatase, encoded by CKAPEBPO_00100 or CKAPEBPO_00868.
- 1,4-alpha-D-glucan => Maltohexaose in the cytosol. Alpha-amylase, encoded by CKAPEBPO_02448.
- 1,4-alpha-D-glucan => Maltohexaose in the periplasm. Alpha-amylase (periplasm), encoded by CKAPEBPO_04177.
- water + uridine => D-ribofuranose + uracil in the cytosol. Uridine hydrolase (EC 3.2.2.3), encoded by CKAPEBPO_02692 or CKAPEBPO_01130 or CKAPEBPO_00547.
- galactarate(2-) => 5-dehydro-4-deoxy-D-glucarate(2-) + water in the cytosol. galactarate dehydratase (EC 4.2.1.42), encoded by CKAPEBPO_03738.
- glycerol 2-phosphate(2-) + water => glycerol + hydrogenphosphate in the periplasm. glycerol 2-phosphate phosphatase (periplasmic) (EC 3.1.3.19), encoded by CKAPEBPO_00100 or CKAPEBPO_00868.
- water + UDP-alpha-D-glucose(2-) => D-glucopyranose 1-phosphate(2-) + 2 hydron + uridine 5'-monophosphate(2-) in the periplasm. UDPglucose pyrophosphohydrolase (EC 3.6.1.45, 3.6.1.8, 3.6.1.9), encoded by CKAPEBPO_00967.
- D-galactonate => 2-dehydro-3-deoxy-D-galactonate + water in the cytosol. galactonate dehydratase (EC 4.2.1.140, 4.2.1.6), encoded by CKAPEBPO_04307.
- 2-deoxy-D-glucopyranose 6-phosphate(2-) + water => 2-deoxy-D-glucopyranose + hydrogenphosphate in the cytosol. 2-deoxyglucose-6-phosphatase (EC 3.1.3.68), encoded by CKAPEBPO_04443 or CKAPEBPO_02229 or CKAPEBPO_02810 or CKAPEBPO_00934.
- 6-phosphonato-beta-D-glucosyl-(1->4)-D-glucose(2-) + water => D-glucopyranose 6-phosphate(2-) + D-glucopyranose in the cytosol. 6-phospho-beta-glucosidase, encoded by CKAPEBPO_02237 or CKAPEBPO_03229 or CKAPEBPO_04334.
- D-tartrate(2-) => water + oxaloacetate(2-) in the cytosol. D(-)-tartrate dehydratase (EC 4.2.1.81), encoded by CKAPEBPO_00163.
- c-di-GMP(2-) + water => pGpG(3-) + hydron in the cytosol. cyclic bis(3->5')diguanylate phosphodiesterase, encoded by CKAPEBPO_03012 or CKAPEBPO_02014 or CKAPEBPO_04124 or CKAPEBPO_01795 or CKAPEBPO_00804.
- 1-O-methyl-Beta-D-glucuronate + water => D-glucopyranuronate + methanol in the cytosol. 1-O-Methyl-Beta-D-glucuronidase, encoded by CKAPEBPO_02115.
- glycerol 2-phosphate(2-) + water => glycerol + hydrogenphosphate in the cytosol. glycerol-2-phosphate phosphatase (EC 3.1.3.19), encoded by CKAPEBPO_03045.
- 2,2'-dithiodiethanol + 2 glutathionate(1-) => glutathione disulfide(2-) + 2 mercaptoethanol in the cytosol. 2-hydroxyethyldisulfide reductase, encoded by CKAPEBPO_03607 or CKAPEBPO_02819.
- D-5-phenylhydantoin + water => N-carbamoyl-D-phenylglycine in the cytosol. phenylhydantoinase, encoded by CKAPEBPO_03389.
- 3,4-dihydroxyphenylacetyl-CoA(4-) + water => (3,4-dihydroxyphenyl)acetate + coenzyme A(4-) + hydron in the cytosol. hydroxyphenylacetyl-CoA thioesterase, encoded by CKAPEBPO_01918.
- diacetylchitobiose-6'-phosphate(2-) + water => acetate + N'-monoacetylchitobiose-6'-phosphate(1-) in the cytosol. chito-oligosaccharide mono-deacetylase, encoded by CKAPEBPO_02236.
- water + N'-monoacetylchitobiose-6'-phosphate(1-) => N-acetyl-D-glucosamine 6-phosphate(2-) + 2-ammonio-2-deoxy-D-glucopyranose in the cytosol. monoacetylchitobiose-6-phosphate hydrolase, encoded by CKAPEBPO_02237.
- D-erythrose 4-phosphate(2-) + water => D-erythrose + hydrogenphosphate in the cytosol. erythrose-4-phosphate phosphatase, encoded by CKAPEBPO_01348 or CKAPEBPO_02810 or CKAPEBPO_03201 or CKAPEBPO_04443 or CKAPEBPO_02229.
- water + D-ribulose 5-phosphate(2-) => hydrogenphosphate + D-ribulose in the cytosol. Ribulose-5-Phosphate Phosphatase, encoded by CKAPEBPO_02810.
- 3-phosphonatooxypyruvate(3-) + water => 3-hydroxypyruvate + hydrogenphosphate in the cytosol. 3-phosphohydroxypyruvate phosphatase, encoded by CKAPEBPO_02318.
- water + 3-(alpha-D-6-sulfoquinovosyl)-sn-glycerol(1-) => glycerol + 6-sulfo-alpha-D-quinovose(1-) in the cytosol. sulfoquinovosidase, encoded by CKAPEBPO_04497.
- 6-sulfo-alpha-D-quinovose(1-) => 6-deoxy-6-sulfo-D-fructofuranose(1-) in the cytosol. sulfoquinovose isomerase, encoded by CKAPEBPO_04499.
- beta-D-fructofuranose 1-phosphate(2-) + water => beta-D-fructofuranose + hydrogenphosphate in the cytosol. D-fructose 1-phosphate phosphatase, encoded by CKAPEBPO_03201 or CKAPEBPO_02810 or CKAPEBPO_01348 or CKAPEBPO_04312.
- 2-hydroxycyclohepta-1,4,6-triene-1-carboxyl-CoA + water => 2-hydroxycyclohepta-1,4,6-triene-1-carboxylate + coenzyme A(4-) in the cytosol. 2-hydroxycyclohepta-1,4,6-triene-1-carboxyl-CoA thioesterase, encoded by CKAPEBPO_01922.
- psicosyllysine(1+) <=> fructosyllysine(1+) in the cytosol. fructoselysine 3-epimerase, encoded by GAP.
- D-xylonate <=> 2-dehydro-3-deoxy-D-arabinonate + water in the cytosol. D-xylonate dehydratase, encoded by GAP.
- L-rhamnonate <=> water + 2-dehydro-3-deoxy-L-rhamnonate in the cytosol. L-rhamnonate dehydratase, encoded by GAP.

Subsystem: Alternate Carbon Metabolism